A KEGG organism pathway
Organism: Palleronia sp. LCG004 (Prokaryotes > Bacteria > Alphaproteobacteria > Palleronia) (part 1 of 8)
Genes are placed on KEGG's reference pathway by orthology. The organism may not use every step.

Reaction sequence 1:
1. Acetyl-[acyl-carrier protein] + Malonyl-[acyl-carrier protein] <=> Acetoacetyl-[acp]. Acetyl-[acyl-carrier protein] + Malonyl-[acyl-carrier protein] <=> Acetoacetyl-[acp] + CO2 + Acyl-carrier protein (R04355, EC 2.3.1.179, 2.3.1.41). Catalysed by 3-oxoacyl-[acyl-carrier-protein] synthase I: fabB (RVY76_12120); 3-oxoacyl-[acyl-carrier-protein] synthase II: fabF (RVY76_08060).
2. Acetoacetyl-[acp] <=> (3R)-3-Hydroxybutanoyl-[acyl-carrier protein]. (3R)-3-Hydroxybutanoyl-[acyl-carrier protein] + NADP+ <=> Acetoacetyl-[acp] + NADPH + H+ (R04533, EC 1.1.1.100). Catalysed by 3-oxoacyl-[acyl-carrier protein] reductase: RVY76_07320, fabG (RVY76_08070), RVY76_16350.
3. (3R)-3-Hydroxybutanoyl-[acyl-carrier protein] <=> But-2-enoyl-[acyl-carrier protein]. (3R)-3-Hydroxybutanoyl-[acyl-carrier protein] <=> But-2-enoyl-[acyl-carrier protein] + H2O (R04428, EC 4.2.1.59). Catalysed by 3-hydroxyacyl-[acyl-carrier protein] dehydratase / trans-2-decenoyl-[acyl-carrier protein] isomerase: fabA (RVY76_12115); 3-hydroxyacyl-[acyl-carrier-protein] dehydratase: fabZ (RVY76_04300).
4. But-2-enoyl-[acyl-carrier protein] <=> Butyryl-[acp]. Butyryl-[acp] + NAD+ <=> But-2-enoyl-[acyl-carrier protein] + NADH + H+ (R04429, EC 1.3.1.9). Catalysed by enoyl-[acyl-carrier protein] reductase I: fabI (RVY76_09280), RVY76_12125. Alternatively: Butyryl-[acp] + NADP+ <=> But-2-enoyl-[acyl-carrier protein] + NADPH + H+ (R04430, EC 1.3.1.10). Catalysed by enoyl-[acyl-carrier protein] reductase I: fabI, RVY76_12125.
5. Butyryl-[acp] + Malonyl-[acyl-carrier protein] <=> 3-Oxohexanoyl-[acp]. Butyryl-[acp] + Malonyl-[acyl-carrier protein] <=> 3-Oxohexanoyl-[acp] + CO2 + Acyl-carrier protein (R04952, EC 2.3.1.179, 2.3.1.41). Catalysed by 3-oxoacyl-[acyl-carrier-protein] synthase I: fabB; 3-oxoacyl-[acyl-carrier-protein] synthase II: fabF.
6. 3-Oxohexanoyl-[acp] <=> (3R)-3-Hydroxyhexanoyl-[acyl-carrier protein]. (3R)-3-Hydroxyhexanoyl-[acyl-carrier protein] + NADP+ <=> 3-Oxohexanoyl-[acp] + NADPH + H+ (R04953, EC 1.1.1.100). Catalysed by 3-oxoacyl-[acyl-carrier protein] reductase: RVY76_07320, fabG, RVY76_16350.
7. (3R)-3-Hydroxyhexanoyl-[acyl-carrier protein] <=> trans-Hex-2-enoyl-[acp]. (3R)-3-Hydroxyhexanoyl-[acyl-carrier protein] <=> trans-Hex-2-enoyl-[acp] + H2O (R04954, EC 4.2.1.59). Catalysed by 3-hydroxyacyl-[acyl-carrier protein] dehydratase / trans-2-decenoyl-[acyl-carrier protein] isomerase: fabA; 3-hydroxyacyl-[acyl-carrier-protein] dehydratase: fabZ.
8. trans-Hex-2-enoyl-[acp] <=> Hexanoyl-[acp]. Hexanoyl-[acp] + NAD+ <=> trans-Hex-2-enoyl-[acp] + NADH + H+ (R04955, EC 1.3.1.9). Catalysed by enoyl-[acyl-carrier protein] reductase I: fabI, RVY76_12125. Alternatively: Hexanoyl-[acp] + NADP+ <=> trans-Hex-2-enoyl-[acp] + NADPH + H+ (R04956, EC 1.3.1.10). Catalysed by enoyl-[acyl-carrier protein] reductase I: fabI, RVY76_12125.
9. Hexanoyl-[acp] + Malonyl-[acyl-carrier protein] <=> 3-Oxooctanoyl-[acp]. Hexanoyl-[acp] + Malonyl-[acyl-carrier protein] <=> 3-Oxooctanoyl-[acp] + CO2 + Acyl-carrier protein (R04957, EC 2.3.1.179, 2.3.1.41). Catalysed by 3-oxoacyl-[acyl-carrier-protein] synthase I: fabB; 3-oxoacyl-[acyl-carrier-protein] synthase II: fabF.
10. 3-Oxooctanoyl-[acp] <=> (3R)-3-Hydroxyoctanoyl-[acyl-carrier protein]. (3R)-3-Hydroxyoctanoyl-[acyl-carrier protein] + NADP+ <=> 3-Oxooctanoyl-[acp] + NADPH + H+ (R04536, EC 1.1.1.100). Catalysed by 3-oxoacyl-[acyl-carrier protein] reductase: RVY76_07320, fabG, RVY76_16350.
11. (3R)-3-Hydroxyoctanoyl-[acyl-carrier protein] <=> trans-Oct-2-enoyl-[acp]. (3R)-3-Hydroxyoctanoyl-[acyl-carrier protein] <=> trans-Oct-2-enoyl-[acp] + H2O (R04537, EC 4.2.1.59). Catalysed by 3-hydroxyacyl-[acyl-carrier protein] dehydratase / trans-2-decenoyl-[acyl-carrier protein] isomerase: fabA; 3-hydroxyacyl-[acyl-carrier-protein] dehydratase: fabZ.
12. trans-Oct-2-enoyl-[acp] <=> Octanoyl-[acp]. Octanoyl-[acp] + NAD+ <=> trans-Oct-2-enoyl-[acp] + NADH + H+ (R04958, EC 1.3.1.9). Catalysed by enoyl-[acyl-carrier protein] reductase I: fabI, RVY76_12125. Alternatively: Octanoyl-[acp] + NADP+ <=> trans-Oct-2-enoyl-[acp] + NADPH + H+ (R04959, EC 1.3.1.10). Catalysed by enoyl-[acyl-carrier protein] reductase I: fabI, RVY76_12125.
13. Octanoyl-[acp] + Malonyl-[acyl-carrier protein] <=> 3-Oxodecanoyl-[acp]. Octanoyl-[acp] + Malonyl-[acyl-carrier protein] <=> 3-Oxodecanoyl-[acp] + CO2 + Acyl-carrier protein (R04960, EC 2.3.1.179, 2.3.1.41). Catalysed by 3-oxoacyl-[acyl-carrier-protein] synthase I: fabB; 3-oxoacyl-[acyl-carrier-protein] synthase II: fabF.
14. 3-Oxodecanoyl-[acp] <=> (3R)-3-Hydroxydecanoyl-[acyl-carrier protein]. (3R)-3-Hydroxydecanoyl-[acyl-carrier protein] + NADP+ <=> 3-Oxodecanoyl-[acp] + NADPH (R04534, EC 1.1.1.100). Catalysed by 3-oxoacyl-[acyl-carrier protein] reductase: RVY76_07320, fabG, RVY76_16350.
15. (3R)-3-Hydroxydecanoyl-[acyl-carrier protein] <=> trans-Dec-2-enoyl-[acp]. (3R)-3-Hydroxydecanoyl-[acyl-carrier protein] <=> trans-Dec-2-enoyl-[acp] + H2O (R04535, EC 4.2.1.59). Catalysed by 3-hydroxyacyl-[acyl-carrier protein] dehydratase / trans-2-decenoyl-[acyl-carrier protein] isomerase: fabA; 3-hydroxyacyl-[acyl-carrier-protein] dehydratase: fabZ.
16. trans-Dec-2-enoyl-[acp] <=> Decanoyl-[acp]. Decanoyl-[acp] + NAD+ <=> trans-Dec-2-enoyl-[acp] + NADH + H+ (R04961, EC 1.3.1.9). Catalysed by enoyl-[acyl-carrier protein] reductase I: fabI, RVY76_12125. Alternatively: Decanoyl-[acp] + NADP+ <=> trans-Dec-2-enoyl-[acp] + NADPH + H+ (R04962, EC 1.3.1.10). Catalysed by enoyl-[acyl-carrier protein] reductase I: fabI, RVY76_12125.
17. Decanoyl-[acp] + Malonyl-[acyl-carrier protein] <=> 3-Oxododecanoyl-[acp]. Decanoyl-[acp] + Malonyl-[acyl-carrier protein] <=> 3-Oxododecanoyl-[acp] + CO2 + Acyl-carrier protein (R04963, EC 2.3.1.179, 2.3.1.41). Catalysed by 3-oxoacyl-[acyl-carrier-protein] synthase I: fabB; 3-oxoacyl-[acyl-carrier-protein] synthase II: fabF.
18. 3-Oxododecanoyl-[acp] <=> (3R)-3-Hydroxydodecanoyl-[acyl-carrier protein]. (3R)-3-Hydroxydodecanoyl-[acyl-carrier protein] + NADP+ <=> 3-Oxododecanoyl-[acp] + NADPH + H+ (R04964, EC 1.1.1.100). Catalysed by 3-oxoacyl-[acyl-carrier protein] reductase: RVY76_07320, fabG, RVY76_16350.
19. (3R)-3-Hydroxydodecanoyl-[acyl-carrier protein] <=> trans-Dodec-2-enoyl-[acp]. (3R)-3-Hydroxydodecanoyl-[acyl-carrier protein] <=> trans-Dodec-2-enoyl-[acp] + H2O (R04965, EC 4.2.1.59). Catalysed by 3-hydroxyacyl-[acyl-carrier protein] dehydratase / trans-2-decenoyl-[acyl-carrier protein] isomerase: fabA; 3-hydroxyacyl-[acyl-carrier-protein] dehydratase: fabZ.
20. trans-Dodec-2-enoyl-[acp] <=> Dodecanoyl-[acyl-carrier protein]. Dodecanoyl-[acyl-carrier protein] + NAD+ <=> trans-Dodec-2-enoyl-[acp] + NADH + H+ (R04724, EC 1.3.1.9). Catalysed by enoyl-[acyl-carrier protein] reductase I: fabI, RVY76_12125. Alternatively: Dodecanoyl-[acyl-carrier protein] + NADP+ <=> trans-Dodec-2-enoyl-[acp] + NADPH + H+ (R04725, EC 1.3.1.10). Catalysed by enoyl-[acyl-carrier protein] reductase I: fabI, RVY76_12125.
21. Dodecanoyl-[acyl-carrier protein] + Malonyl-[acyl-carrier protein] <=> 3-Oxotetradecanoyl-[acp]. Dodecanoyl-[acyl-carrier protein] + Malonyl-[acyl-carrier protein] <=> 3-Oxotetradecanoyl-[acp] + CO2 + Acyl-carrier protein (R04726, EC 2.3.1.179, 2.3.1.41). Catalysed by 3-oxoacyl-[acyl-carrier-protein] synthase I: fabB; 3-oxoacyl-[acyl-carrier-protein] synthase II: fabF.
22. 3-Oxotetradecanoyl-[acp] <=> (3R)-3-Hydroxytetradecanoyl-[acyl-carrier protein]. (3R)-3-Hydroxytetradecanoyl-[acyl-carrier protein] + NADP+ <=> 3-Oxotetradecanoyl-[acp] + NADPH + H+ (R04566, EC 1.1.1.100). Catalysed by 3-oxoacyl-[acyl-carrier protein] reductase: RVY76_07320, fabG, RVY76_16350.
23. (3R)-3-Hydroxytetradecanoyl-[acyl-carrier protein] <=> trans-Tetradec-2-enoyl-[acp]. (3R)-3-Hydroxytetradecanoyl-[acyl-carrier protein] <=> trans-Tetradec-2-enoyl-[acp] + H2O (R04568, EC 4.2.1.59). Catalysed by 3-hydroxyacyl-[acyl-carrier protein] dehydratase / trans-2-decenoyl-[acyl-carrier protein] isomerase: fabA; 3-hydroxyacyl-[acyl-carrier-protein] dehydratase: fabZ.
24. trans-Tetradec-2-enoyl-[acp] <=> Tetradecanoyl-[acp]. Tetradecanoyl-[acp] + NAD+ <=> trans-Tetradec-2-enoyl-[acp] + NADH + H+ (R04966, EC 1.3.1.9). Catalysed by enoyl-[acyl-carrier protein] reductase I: fabI, RVY76_12125. Alternatively: Tetradecanoyl-[acp] + NADP+ <=> trans-Tetradec-2-enoyl-[acp] + NADPH + H+ (R04967, EC 1.3.1.10). Catalysed by enoyl-[acyl-carrier protein] reductase I: fabI, RVY76_12125.
25. Tetradecanoyl-[acp] + Malonyl-[acyl-carrier protein] <=> 3-Oxohexadecanoyl-[acp]. Tetradecanoyl-[acp] + Malonyl-[acyl-carrier protein] <=> 3-Oxohexadecanoyl-[acp] + CO2 + Acyl-carrier protein (R04968, EC 2.3.1.179, 2.3.1.41). Catalysed by 3-oxoacyl-[acyl-carrier-protein] synthase I: fabB; 3-oxoacyl-[acyl-carrier-protein] synthase II: fabF.
26. 3-Oxohexadecanoyl-[acp] <=> (3R)-3-Hydroxypalmitoyl-[acyl-carrier protein]. (3R)-3-Hydroxypalmitoyl-[acyl-carrier protein] + NADP+ <=> 3-Oxohexadecanoyl-[acp] + NADPH + H+ (R04543, EC 1.1.1.100). Catalysed by 3-oxoacyl-[acyl-carrier protein] reductase: RVY76_07320, fabG, RVY76_16350.
27. (3R)-3-Hydroxypalmitoyl-[acyl-carrier protein] <=> trans-Hexadec-2-enoyl-[acp]. (3R)-3-Hydroxypalmitoyl-[acyl-carrier protein] <=> trans-Hexadec-2-enoyl-[acp] + H2O (R04544, EC 4.2.1.59). Catalysed by 3-hydroxyacyl-[acyl-carrier protein] dehydratase / trans-2-decenoyl-[acyl-carrier protein] isomerase: fabA; 3-hydroxyacyl-[acyl-carrier-protein] dehydratase: fabZ.
28. trans-Hexadec-2-enoyl-[acp] <=> Hexadecanoyl-[acp]. Hexadecanoyl-[acp] + NAD+ <=> trans-Hexadec-2-enoyl-[acp] + NADH + H+ (R04969, EC 1.3.1.9). Catalysed by enoyl-[acyl-carrier protein] reductase I: fabI, RVY76_12125. Alternatively: Hexadecanoyl-[acp] + NADP+ <=> trans-Hexadec-2-enoyl-[acp] + NADPH + H+ (R04970, EC 1.3.1.10). Catalysed by enoyl-[acyl-carrier protein] reductase I: fabI, RVY76_12125.

Reaction sequence 2:
1. Acetyl-CoA + Oxaloacetate <=> Citrate. Citrate + CoA <=> Acetyl-CoA + H2O + Oxaloacetate (R00351, EC 2.3.3.1). Catalysed by citrate synthase: gltA (RVY76_08155).
2. Citrate <=> Isocitrate. Citrate <=> cis-Aconitate + H2O (R01325, EC 4.2.1.3). Catalysed by aconitate hydratase A / 2-methylisocitrate dehydratase: acnA (RVY76_07160). Then: Isocitrate <=> cis-Aconitate + H2O (R01900, EC 4.2.1.3). Catalysed by aconitate hydratase A / 2-methylisocitrate dehydratase: acnA. Alternatively: Citrate <=> Isocitrate (R01324, EC 4.2.1.3). Catalysed by aconitate hydratase A / 2-methylisocitrate dehydratase: acnA.
3. Isocitrate <=> 2-Oxoglutarate. Isocitrate + NADP+ <=> Oxalosuccinate + NADPH + H+ (R01899, EC 1.1.1.42). Catalysed by isocitrate dehydrogenase: RVY76_04395. Then: Oxalosuccinate <=> 2-Oxoglutarate + CO2 (R00268, EC 1.1.1.42). Catalysed by isocitrate dehydrogenase: RVY76_04395. Alternatively: Isocitrate + NADP+ <=> 2-Oxoglutarate + CO2 + NADPH + H+ (R00267, EC 1.1.1.42). Catalysed by isocitrate dehydrogenase: RVY76_04395.
4. 2-Oxoglutarate + Enzyme N6-(lipoyl)lysine => [Dihydrolipoyllysine-residue succinyltransferase] S-succinyldihydrolipoyllysine. 2-Oxoglutarate + Thiamin diphosphate <=> 3-Carboxy-1-hydroxypropyl-ThPP + CO2 (R00621, EC 1.2.4.2). Catalysed by 2-oxoglutarate dehydrogenase E1 component: RVY76_03620. Then: 3-Carboxy-1-hydroxypropyl-ThPP + Enzyme N6-(lipoyl)lysine <=> [Dihydrolipoyllysine-residue succinyltransferase] S-succinyldihydrolipoyllysine + Thiamin diphosphate (R03316, EC 1.2.4.2). Catalysed by 2-oxoglutarate dehydrogenase E1 component: RVY76_03620. Alternatively: 2-Oxoglutarate + Enzyme N6-(lipoyl)lysine <=> [Dihydrolipoyllysine-residue succinyltransferase] S-succinyldihydrolipoyllysine + CO2 (R01700, EC 1.2.4.2). Catalysed by 2-oxoglutarate dehydrogenase E1 component: RVY76_03620.
5. [Dihydrolipoyllysine-residue succinyltransferase] S-succinyldihydrolipoyllysine => Succinyl-CoA + Enzyme N6-(dihydrolipoyl)lysine. Succinyl-CoA + Enzyme N6-(dihydrolipoyl)lysine <=> CoA + [Dihydrolipoyllysine-residue succinyltransferase] S-succinyldihydrolipoyllysine (R02570, EC 2.3.1.61). Catalysed by 2-oxoglutarate dehydrogenase E2 component (dihydrolipoamide succinyltransferase): odhB (RVY76_03615).
6. Enzyme N6-(dihydrolipoyl)lysine <=> Enzyme N6-(lipoyl)lysine. Enzyme N6-(dihydrolipoyl)lysine + NAD+ <=> Enzyme N6-(lipoyl)lysine + NADH + H+ (R07618, EC 1.8.1.4). Catalysed by dihydrolipoyl dehydrogenase: lpdA (RVY76_03590), lpdA (RVY76_05640).
7. Succinyl-CoA <=> Succinate. ATP + Succinate + CoA <=> ADP + Orthophosphate + Succinyl-CoA (R00405, EC 6.2.1.5). Catalysed by succinyl-CoA synthetase alpha subunit: sucD (RVY76_03635); succinyl-CoA synthetase beta subunit: sucC (RVY76_03645).
8. Succinate <=> Fumarate. Quinone + Succinate <=> Hydroquinone + Fumarate (R02164, EC 1.3.5.1). Catalysed by succinate dehydrogenase flavoprotein subunit: sdhA (RVY76_03700); succinate dehydrogenase iron-sulfur subunit: RVY76_03715; succinate dehydrogenase cytochrome b subunit: sdhC (RVY76_03690); succinate dehydrogenase membrane anchor subunit: sdhD (RVY76_03695).
9. Fumarate <=> (S)-Malate. (S)-Malate <=> Fumarate + H2O (R01082, EC 4.2.1.2). Catalysed by fumarate hydratase, class I: RVY76_16345; fumarate hydratase, class II: fumC (RVY76_08455).
10. (S)-Malate <=> Oxaloacetate. (S)-Malate + NAD+ <=> Oxaloacetate + NADH + H+ (R00342, EC 1.1.1.37). Catalysed by malate dehydrogenase: mdh (RVY76_03655).

Reaction sequence 3:
1. Pyruvate <=> (S)-2-Acetolactate. (S)-2-Acetolactate + CO2 <=> 2 Pyruvate (R00226, EC 2.2.1.6). Catalysed by acetolactate synthase I/II/III large subunit: RVY76_08990, RVY76_16960; acetolactate synthase I/III small subunit: ilvN (RVY76_08995).
2. (S)-2-Acetolactate <=> 3-Hydroxy-3-methyl-2-oxobutanoic acid (R05071, EC 1.1.1.86). Catalysed by ketol-acid reductoisomerase: ilvC (RVY76_06980).
3. 3-Hydroxy-3-methyl-2-oxobutanoic acid => (R)-2,3-Dihydroxy-3-methylbutanoate. (R)-2,3-Dihydroxy-3-methylbutanoate + NADP+ <=> 3-Hydroxy-3-methyl-2-oxobutanoic acid + NADPH + H+ (R04440, EC 1.1.1.86). Catalysed by ketol-acid reductoisomerase: ilvC.
* Alternative to steps 2-3: (S)-2-Acetolactate => (R)-2,3-Dihydroxy-3-methylbutanoate. (R)-2,3-Dihydroxy-3-methylbutanoate + NADP+ <=> (S)-2-Acetolactate + NADPH + H+ (R04439, EC 1.1.1.86). Catalysed by ketol-acid reductoisomerase: ilvC.
4. (R)-2,3-Dihydroxy-3-methylbutanoate <=> 3-Methyl-2-oxobutanoic acid. (R)-2,3-Dihydroxy-3-methylbutanoate <=> 3-Methyl-2-oxobutanoic acid + H2O (R04441, EC 4.2.1.9). Catalysed by dihydroxy-acid dehydratase: ilvD (RVY76_13555).
5. 3-Methyl-2-oxobutanoic acid <=> L-Valine. L-Valine + 2-Oxoglutarate <=> 3-Methyl-2-oxobutanoic acid + L-Glutamate (R01214, EC 2.6.1.42). Catalysed by branched-chain amino acid aminotransferase: RVY76_03815, RVY76_10175, RVY76_15790.
6. New starting compound: 2-Oxobutanoate <=> (S)-2-Aceto-2-hydroxybutanoate. Pyruvate + 2-Oxobutanoate <=> (S)-2-Aceto-2-hydroxybutanoate + CO2 (R08648, EC 2.2.1.6). Catalysed by acetolactate synthase I/II/III large subunit: RVY76_08990, RVY76_16960; acetolactate synthase I/III small subunit: ilvN.
7. (S)-2-Aceto-2-hydroxybutanoate <=> (R)-3-Hydroxy-3-methyl-2-oxopentanoate (R05069, EC 1.1.1.86). Catalysed by ketol-acid reductoisomerase: ilvC.
8. (R)-3-Hydroxy-3-methyl-2-oxopentanoate => (R)-2,3-Dihydroxy-3-methylpentanoate. (R)-2,3-Dihydroxy-3-methylpentanoate + NADP+ <=> (R)-3-Hydroxy-3-methyl-2-oxopentanoate + NADPH + H+ (R05068, EC 1.1.1.86). Catalysed by ketol-acid reductoisomerase: ilvC.
9. (R)-2,3-Dihydroxy-3-methylpentanoate <=> (S)-3-Methyl-2-oxopentanoic acid. (R)-2,3-Dihydroxy-3-methylpentanoate <=> (S)-3-Methyl-2-oxopentanoic acid + H2O (R05070, EC 4.2.1.9). Catalysed by dihydroxy-acid dehydratase: ilvD.
10. (S)-3-Methyl-2-oxopentanoic acid <=> L-Isoleucine. L-Isoleucine + 2-Oxoglutarate <=> (S)-3-Methyl-2-oxopentanoic acid + L-Glutamate (R02199, EC 2.6.1.42). Catalysed by branched-chain amino acid aminotransferase: RVY76_03815, RVY76_10175, RVY76_15790.

Reaction sequence 4:
1. 5-Phospho-alpha-D-ribose 1-diphosphate + L-Glutamine <=> 5-Phosphoribosylamine. 5-Phosphoribosylamine + Diphosphate + L-Glutamate <=> L-Glutamine + 5-Phospho-alpha-D-ribose 1-diphosphate + H2O (R01072, EC 2.4.2.14). Catalysed by amidophosphoribosyltransferase: purF (RVY76_05955).
2. 5-Phosphoribosylamine <=> 5'-Phosphoribosylglycinamide. ATP + 5-Phosphoribosylamine + Glycine <=> ADP + Orthophosphate + 5'-Phosphoribosylglycinamide (R04144, EC 6.3.4.13). Catalysed by phosphoribosylamine---glycine ligase: purD (RVY76_06455).
3. 5'-Phosphoribosylglycinamide <=> 5'-Phosphoribosyl-N-formylglycinamide. 10-Formyltetrahydrofolate + 5'-Phosphoribosylglycinamide <=> Tetrahydrofolate + 5'-Phosphoribosyl-N-formylglycinamide (R04325, EC 2.1.2.2). Catalysed by phosphoribosylglycinamide formyltransferase 1: purN (RVY76_08560).
4. 5'-Phosphoribosyl-N-formylglycinamide <=> 2-(Formamido)-N1-(5'-phosphoribosyl)acetamidine. ATP + 5'-Phosphoribosyl-N-formylglycinamide + L-Glutamine + H2O <=> ADP + Orthophosphate + 2-(Formamido)-N1-(5'-phosphoribosyl)acetamidine + L-Glutamate (R04463, EC 6.3.5.3). Catalysed by phosphoribosylformylglycinamidine synthase subunit PurS: purS (RVY76_08500); phosphoribosylformylglycinamidine synthase subunit PurQ / glutaminase: purQ (RVY76_08490); phosphoribosylformylglycinamidine synthase subunit PurL: purL (RVY76_05130).
5. 2-(Formamido)-N1-(5'-phosphoribosyl)acetamidine <=> Aminoimidazole ribotide. ATP + 2-(Formamido)-N1-(5'-phosphoribosyl)acetamidine <=> ADP + Orthophosphate + Aminoimidazole ribotide (R04208, EC 6.3.3.1). Catalysed by phosphoribosylformylglycinamidine cyclo-ligase: purM (RVY76_08565).
6. Aminoimidazole ribotide <=> 5-Carboxyamino-1-(5-phospho-D-ribosyl)imidazole. ATP + Aminoimidazole ribotide + HCO3- <=> ADP + Orthophosphate + 5-Carboxyamino-1-(5-phospho-D-ribosyl)imidazole (R07404, EC 6.3.4.18). Catalysed by 5-(carboxyamino)imidazole ribonucleotide synthase: RVY76_01295.
7. 5-Carboxyamino-1-(5-phospho-D-ribosyl)imidazole <=> 1-(5-Phospho-D-ribosyl)-5-amino-4-imidazolecarboxylate (R07405, EC 5.4.99.18). Catalysed by 5-(carboxyamino)imidazole ribonucleotide mutase: purE (RVY76_01300).
8. 1-(5-Phospho-D-ribosyl)-5-amino-4-imidazolecarboxylate <=> 1-(5'-Phosphoribosyl)-5-amino-4-(N-succinocarboxamide)-imidazole. ATP + 1-(5-Phospho-D-ribosyl)-5-amino-4-imidazolecarboxylate + L-Aspartate <=> ADP + Orthophosphate + 1-(5'-Phosphoribosyl)-5-amino-4-(N-succinocarboxamide)-imidazole (R04591, EC 6.3.2.6). Catalysed by phosphoribosylaminoimidazole-succinocarboxamide synthase: RVY76_08505.
9. 1-(5'-Phosphoribosyl)-5-amino-4-(N-succinocarboxamide)-imidazole <=> 1-(5'-Phosphoribosyl)-5-amino-4-imidazolecarboxamide. 1-(5'-Phosphoribosyl)-5-amino-4-(N-succinocarboxamide)-imidazole <=> Fumarate + 1-(5'-Phosphoribosyl)-5-amino-4-imidazolecarboxamide (R04559, EC 4.3.2.2). Catalysed by adenylosuccinate lyase: purB (RVY76_07135).
10. 1-(5'-Phosphoribosyl)-5-amino-4-imidazolecarboxamide <=> 1-(5'-Phosphoribosyl)-5-formamido-4-imidazolecarboxamide. 10-Formyltetrahydrofolate + 1-(5'-Phosphoribosyl)-5-amino-4-imidazolecarboxamide <=> Tetrahydrofolate + 1-(5'-Phosphoribosyl)-5-formamido-4-imidazolecarboxamide (R04560, EC 2.1.2.3). Catalysed by phosphoribosylaminoimidazolecarboxamide formyltransferase / IMP cyclohydrolase: purH (RVY76_10325).
11. 1-(5'-Phosphoribosyl)-5-formamido-4-imidazolecarboxamide <=> IMP. IMP + H2O <=> 1-(5'-Phosphoribosyl)-5-formamido-4-imidazolecarboxamide (R01127, EC 3.5.4.10). Catalysed by phosphoribosylaminoimidazolecarboxamide formyltransferase / IMP cyclohydrolase: purH.

Reaction sequence 5:
1. alpha-D-Glucose <=> alpha-D-Glucose 6-phosphate. ATP + alpha-D-Glucose <=> ADP + alpha-D-Glucose 6-phosphate (R01786, EC 2.7.1.2). Catalysed by glucokinase: RVY76_05595.
2. alpha-D-Glucose 6-phosphate <=> D-Fructose 6-phosphate (R13199, EC 5.3.1.9). Catalysed by glucose-6-phosphate isomerase: pgi (RVY76_05100).
3. D-Fructose 6-phosphate <=> D-Fructose 1,6-bisphosphate. ATP + D-Fructose 6-phosphate <=> ADP + D-Fructose 1,6-bisphosphate (R00756, EC 2.7.1.11). Catalysed by 6-phosphofructokinase 2: RVY76_03555.
4. D-Fructose 1,6-bisphosphate <=> Glycerone phosphate + D-Glyceraldehyde 3-phosphate (R01068, EC 4.1.2.13). Catalysed by fructose-bisphosphate aldolase, class I: RVY76_09325, RVY76_16580.
5. Glycerone phosphate <=> D-Glyceraldehyde 3-phosphate. D-Glyceraldehyde 3-phosphate <=> Glycerone phosphate (R01015, EC 5.3.1.1). Catalysed by triosephosphate isomerase (TIM): tpiA (RVY76_08875).
6. D-Glyceraldehyde 3-phosphate <=> 3-Phospho-D-glyceroyl phosphate. D-Glyceraldehyde 3-phosphate + Orthophosphate + NAD+ <=> 3-Phospho-D-glyceroyl phosphate + NADH + H+ (R01061, EC 1.2.1.12). Catalysed by glyceraldehyde 3-phosphate dehydrogenase (phosphorylating): gap (RVY76_07125).
7. 3-Phospho-D-glyceroyl phosphate <=> 3-Phospho-D-glycerate. ATP + 3-Phospho-D-glycerate <=> ADP + 3-Phospho-D-glyceroyl phosphate (R01512, EC 2.7.2.3). Catalysed by phosphoglycerate kinase: RVY76_07930.
8. 3-Phospho-D-glycerate <=> 2-Phospho-D-glycerate. 2-Phospho-D-glycerate <=> 3-Phospho-D-glycerate (R01518, EC 5.4.2.12). Catalysed by 2,3-bisphosphoglycerate-independent phosphoglycerate mutase: gpmI (RVY76_13415).
9. 2-Phospho-D-glycerate <=> Phosphoenolpyruvate. 2-Phospho-D-glycerate <=> Phosphoenolpyruvate + H2O (R00658, EC 4.2.1.11). Catalysed by enolase 1/2/3: eno (RVY76_09220).
10. Phosphoenolpyruvate <=> Pyruvate. ATP + Pyruvate <=> ADP + Phosphoenolpyruvate (R00200, EC 2.7.1.40). Catalysed by pyruvate kinase: pyk (RVY76_01410).

Reaction sequence 6:
1. L-Aspartate <=> 4-Phospho-L-aspartate. ATP + L-Aspartate <=> ADP + 4-Phospho-L-aspartate (R00480, EC 2.7.2.4). Catalysed by aspartate kinase: RVY76_06040.
2. 4-Phospho-L-aspartate <=> L-Aspartate 4-semialdehyde. L-Aspartate 4-semialdehyde + Orthophosphate + NADP+ <=> 4-Phospho-L-aspartate + NADPH + H+ (R02291, EC 1.2.1.11). Catalysed by aspartate-semialdehyde dehydrogenase: RVY76_10980.
3. L-Aspartate 4-semialdehyde <=> (2S,4S)-4-Hydroxy-2,3,4,5-tetrahydrodipicolinate. L-Aspartate 4-semialdehyde + Pyruvate <=> (2S,4S)-4-Hydroxy-2,3,4,5-tetrahydrodipicolinate + H2O (R10147, EC 4.3.3.7). Catalysed by 4-hydroxy-tetrahydrodipicolinate synthase: RVY76_05695, dapA (RVY76_13465).
4. (2S,4S)-4-Hydroxy-2,3,4,5-tetrahydrodipicolinate <=> 2,3,4,5-Tetrahydrodipicolinate. 2,3,4,5-Tetrahydrodipicolinate + NAD+ + H2O <=> (2S,4S)-4-Hydroxy-2,3,4,5-tetrahydrodipicolinate + NADH + H+ (R04198, EC 1.17.1.8). Catalysed by 4-hydroxy-tetrahydrodipicolinate reductase: dapB (RVY76_10345). Alternatively: 2,3,4,5-Tetrahydrodipicolinate + NADP+ + H2O <=> (2S,4S)-4-Hydroxy-2,3,4,5-tetrahydrodipicolinate + NADPH + H+ (R04199, EC 1.17.1.8). Catalysed by 4-hydroxy-tetrahydrodipicolinate reductase: dapB.
5. 2,3,4,5-Tetrahydrodipicolinate <=> N-Succinyl-2-L-amino-6-oxoheptanedioate. Succinyl-CoA + 2,3,4,5-Tetrahydrodipicolinate + H2O <=> CoA + N-Succinyl-2-L-amino-6-oxoheptanedioate (R04365, EC 2.3.1.117). Catalysed by 2,3,4,5-tetrahydropyridine-2,6-dicarboxylate N-succinyltransferase: dapD (RVY76_11035).
6. N-Succinyl-2-L-amino-6-oxoheptanedioate <=> N-Succinyl-LL-2,6-diaminoheptanedioate. N-Succinyl-LL-2,6-diaminoheptanedioate + 2-Oxoglutarate <=> N-Succinyl-2-L-amino-6-oxoheptanedioate + L-Glutamate (R04475, EC 2.6.1.17). Catalysed by acetylornithine/N-succinyldiaminopimelate aminotransferase: RVY76_03880.
7. N-Succinyl-LL-2,6-diaminoheptanedioate <=> LL-2,6-Diaminoheptanedioate. N-Succinyl-LL-2,6-diaminoheptanedioate + H2O <=> Succinate + LL-2,6-Diaminoheptanedioate (R02734, EC 3.5.1.18). Catalysed by succinyl-diaminopimelate desuccinylase: dapE (RVY76_11055).
8. LL-2,6-Diaminoheptanedioate <=> meso-2,6-Diaminoheptanedioate (R02735, EC 5.1.1.7). Catalysed by diaminopimelate epimerase: dapF (RVY76_11090).
9. meso-2,6-Diaminoheptanedioate <=> L-Lysine. meso-2,6-Diaminoheptanedioate <=> L-Lysine + CO2 (R00451, EC 4.1.1.20). Catalysed by diaminopimelate decarboxylase: lysA (RVY76_00880).

Reaction sequence 7:
1. D-Glyceraldehyde 3-phosphate + Pyruvate <=> 1-Deoxy-D-xylulose 5-phosphate. Pyruvate + D-Glyceraldehyde 3-phosphate <=> 1-Deoxy-D-xylulose 5-phosphate + CO2 (R05636, EC 2.2.1.7). Catalysed by 1-deoxy-D-xylulose-5-phosphate synthase: dxs (RVY76_10145).
2. 1-Deoxy-D-xylulose 5-phosphate <=> 2-C-Methyl-D-erythritol 4-phosphate. 2-C-Methyl-D-erythritol 4-phosphate + NADP+ <=> 1-Deoxy-D-xylulose 5-phosphate + NADPH + H+ (R05688, EC 1.1.1.267). Catalysed by 1-deoxy-D-xylulose-5-phosphate reductoisomerase: dxr (RVY76_04280).
3. 2-C-Methyl-D-erythritol 4-phosphate <=> 4-(Cytidine 5'-diphospho)-2-C-methyl-D-erythritol. 2-C-Methyl-D-erythritol 4-phosphate + CTP <=> 4-(Cytidine 5'-diphospho)-2-C-methyl-D-erythritol + Diphosphate (R05633, EC 2.7.7.60). Catalysed by 2-C-methyl-D-erythritol 4-phosphate cytidylyltransferase / 2-C-methyl-D-erythritol 2,4-cyclodiphosphate synthase: RVY76_03110.
4. 4-(Cytidine 5'-diphospho)-2-C-methyl-D-erythritol <=> 2-Phospho-4-(cytidine 5'-diphospho)-2-C-methyl-D-erythritol. 4-(Cytidine 5'-diphospho)-2-C-methyl-D-erythritol + ATP <=> 2-Phospho-4-(cytidine 5'-diphospho)-2-C-methyl-D-erythritol + ADP (R05634, EC 2.7.1.148). Catalysed by 4-diphosphocytidyl-2-C-methyl-D-erythritol kinase: RVY76_00850.
5. 2-Phospho-4-(cytidine 5'-diphospho)-2-C-methyl-D-erythritol <=> 2-C-Methyl-D-erythritol 2,4-cyclodiphosphate. 2-Phospho-4-(cytidine 5'-diphospho)-2-C-methyl-D-erythritol <=> 2-C-Methyl-D-erythritol 2,4-cyclodiphosphate + CMP (R05637, EC 4.6.1.12). Catalysed by 2-C-methyl-D-erythritol 4-phosphate cytidylyltransferase / 2-C-methyl-D-erythritol 2,4-cyclodiphosphate synthase: RVY76_03110.
6. 2-C-Methyl-D-erythritol 2,4-cyclodiphosphate <=> 1-Hydroxy-2-methyl-2-butenyl 4-diphosphate. 2-C-Methyl-D-erythritol 2,4-cyclodiphosphate + 2 Reduced ferredoxin <=> 1-Hydroxy-2-methyl-2-butenyl 4-diphosphate + H2O + 2 Oxidized ferredoxin (R08689, EC 1.17.7.1). Catalysed by (E)-4-hydroxy-3-methylbut-2-enyl-diphosphate synthase: ispG (RVY76_07885). Alternatively: 1-Hydroxy-2-methyl-2-butenyl 4-diphosphate + H2O + Oxidized flavodoxin <=> 2-C-Methyl-D-erythritol 2,4-cyclodiphosphate + Reduced flavodoxin (R10859, EC 1.17.7.3). Catalysed by (E)-4-hydroxy-3-methylbut-2-enyl-diphosphate synthase: ispG.
7. 1-Hydroxy-2-methyl-2-butenyl 4-diphosphate <=> Isopentenyl diphosphate. 1-Hydroxy-2-methyl-2-butenyl 4-diphosphate + 2 Reduced ferredoxin + 2 H+ <=> Isopentenyl diphosphate + 2 Oxidized ferredoxin + H2O (R05884, EC 1.17.7.4). Catalysed by 4-hydroxy-3-methylbut-2-en-1-yl diphosphate reductase: ispH (RVY76_12065).
8. Isopentenyl diphosphate <=> Dimethylallyl diphosphate (R01123, EC 5.3.3.2). Catalysed by isopentenyl-diphosphate Delta-isomerase: idi (RVY76_13995).

Reaction sequence 8:
1. ADP <=> dADP. dADP + Thioredoxin disulfide + H2O <=> Thioredoxin + ADP (R02017, EC 1.17.4.1). Catalysed by ribonucleoside-diphosphate reductase alpha chain: nrdE (RVY76_00070), RVY76_09255, RVY76_10670; ribonucleoside-diphosphate reductase beta chain: nrdF (RVY76_00065).
2. dADP <=> dATP. ATP + dADP <=> ADP + dATP (R01137, EC 2.7.4.6). Catalysed by nucleoside-diphosphate kinase: ndk (RVY76_09005).
3. New starting compound: GDP <=> dGDP. dGDP + Thioredoxin disulfide + H2O <=> GDP + Thioredoxin (R02019, EC 1.17.4.1). Catalysed by ribonucleoside-diphosphate reductase alpha chain: nrdE, RVY76_09255, RVY76_10670; ribonucleoside-diphosphate reductase beta chain: nrdF.
4. dGDP <=> dGTP. ATP + dGDP <=> ADP + dGTP (R01857, EC 2.7.4.6). Catalysed by nucleoside-diphosphate kinase: ndk.
5. New starting compound: CDP <=> dCDP. dCDP + Thioredoxin disulfide + H2O <=> Thioredoxin + CDP (R02024, EC 1.17.4.1). Catalysed by ribonucleoside-diphosphate reductase alpha chain: nrdE, RVY76_09255, RVY76_10670; ribonucleoside-diphosphate reductase beta chain: nrdF.
6. dCDP <=> dCTP. ATP + dCDP <=> ADP + dCTP (R02326, EC 2.7.4.6). Catalysed by nucleoside-diphosphate kinase: ndk.
7. New starting compound: UDP <=> dUDP. dUDP + Thioredoxin disulfide + H2O <=> Thioredoxin + UDP (R02018, EC 1.17.4.1). Catalysed by ribonucleoside-diphosphate reductase alpha chain: nrdE, RVY76_09255, RVY76_10670; ribonucleoside-diphosphate reductase beta chain: nrdF.
8. dUDP <=> dUTP. ATP + dUDP <=> ADP + dUTP (R02331, EC 2.7.4.6). Catalysed by nucleoside-diphosphate kinase: ndk.

Reaction sequence 9:
1. Oxaloacetate <=> Phosphoenolpyruvate. ATP + Oxaloacetate <=> ADP + Phosphoenolpyruvate + CO2 (R00341, EC 4.1.1.49). Catalysed by phosphoenolpyruvate carboxykinase (ATP): RVY76_02310.
2. Phosphoenolpyruvate <=> 2-Phospho-D-glycerate. Reaction R00658 (eno), as in step 9 of reaction sequence 5.
3. 2-Phospho-D-glycerate <=> 3-Phospho-D-glycerate. Reaction R01518 (gpmI), as in step 8 of reaction sequence 5.
4. 3-Phospho-D-glycerate <=> 3-Phospho-D-glyceroyl phosphate. Reaction R01512 (RVY76_07930), as in step 7 of reaction sequence 5.
5. 3-Phospho-D-glyceroyl phosphate <=> D-Glyceraldehyde 3-phosphate. Reaction R01061 (gap), as in step 6 of reaction sequence 5.
6. D-Glyceraldehyde 3-phosphate <=> Glycerone phosphate. Reaction R01015 (tpiA), as in step 5 of reaction sequence 5.
7. Glycerone phosphate + D-Glyceraldehyde 3-phosphate <=> D-Fructose 1,6-bisphosphate. Reaction R01068 (RVY76_09325, RVY76_16580), as in step 4 of reaction sequence 5.

The pathway described above: Metabolic pathways - Palleronia sp. LCG004
KEGG pathway plcg01100
Class: Pathway map
